One subsystem of Faecalibacterium_SEED_model (itsamit/Type-2-diabetes), a genome-scale metabolic model of an organism or community that the file does not name: 3 reactions and 4 genes.
The model file names no subsystems; reactions are grouped by the subsystem or pathway that their identifiers have in BiGG, VMH, KEGG or MetaCyc, so a group may be only a fragment of its pathway.

1. Isocitrate:NADP+ oxidoreductase (decarboxylating), EC 1.1.1.42
   NADP + Isocitrate ⇌ NADPH + H+ + Oxalosuccinate  (cytosol_0)
   Genes: fig|6666666.1102738.peg.93

2. oxalosuccinate carboxy lyase 2 oxoglutarate forming, EC 1.1.1.42, 4.1.1.-
   H+ + Oxalosuccinate → CO2 + 2-Oxoglutarate  (cytosol_0)
   Genes: fig|6666666.1102738.peg.93

3. acetyl CoA oxaloacetate C acetyltransferase thioester hydrolysing, EC 2.3.3.1, 2.3.3.16, 2.3.3.3
   H2O + Acetyl-CoA + Oxaloacetate → CoA + H+ + Citrate  (cytosol_0)
   Genes: fig|6666666.1102738.peg.600 or fig|6666666.1102738.peg.2170 or fig|6666666.1102738.peg.2749

Genes: fig|6666666.1102738.peg.93, fig|6666666.1102738.peg.600, fig|6666666.1102738.peg.2170, fig|6666666.1102738.peg.2749

Subsystem: Citrate cycle (TCA cycle)